One subsystem of SRR9274987.asm1 (Gibbons-Lab/2021_microbiome_course_data), a genome-scale metabolic model of an organism or community that the file does not name: 40 reactions and 24 genes.
The model file names no subsystems; reactions are grouped by the subsystem or pathway that their identifiers have in BiGG, VMH, KEGG or MetaCyc, so a group may be only a fragment of its pathway.

1. 2-Acetolactate methylmutase
   (S)-2-Acetolactate → 2-Oxo-3-hydroxyisovalerate  (cytosol)
   Genes: k141_57_21

2. (R)-2,3-Dihydroxy-3-methylbutanoate:NADP+ oxidoreductase
   (R)-2,3-Dihydroxy-3-methylbutanoate + NADP+ ⇌ 2-Oxo-3-hydroxyisovalerate + H+ + NADPH  (cytosol)
   Genes: k141_57_21

3. 2 methylbutanal dehydrogenase acid forming
   2 methylbutyraldehyde + H2O + NAD+ ⇌ 2 methyl butanoic acid + 2 H+ + NADH  (cytosol)

4. Acetolactate synthase, EC 2.2.1.6
   (S)-2-Acetolactate + Thiamine diphosphate ⇌ Hydroxy ethyl Thiamin diphosphate + Pyruvate  (cytosol)
   Genes: k141_18_56

5. O3-Acetyl-L-serine acetate-lyase (adding hydrogen sulfide)
   O-Acetyl-L-serine + Reduced thioredoxin + Thiosulfate → Acetate + L-Cysteine + Sulfite + Oxidized thioredoxin + H+  (cytosol)
   Genes: k141_33_2

6. Aspartate transaminase
   2-Oxoglutarate + L-Cysteine → L-Glutamate + Mercaptopyruvate  (cytosol)
   Genes: k141_11_51

7. Aminopeptidase
   Ala L glu L + H2O ⇌ L-Alanine + L-Glutamate  (cytosol)
   Genes: k141_52_61

8. L-alanine dehydrogenase, EC 1.4.1.1
   L-Alanine + H2O + NAD+ → H+ + NADH + Ammonium + Pyruvate  (cytosol)
   Genes: k141_65_6

9. Aminopeptidase
   Ala L asp L + H2O ⇌ L-Alanine + L-Aspartate  (cytosol)
   Genes: k141_52_61

10. Aminopeptidase
   H2O + H+ + Met L ala L C8H16N2O3S ⇌ L-Alanine + L-Methionine  (cytosol)
   Genes: k141_52_61

11. Aminopeptidase
   Gly asp L + H2O ⇌ L-Aspartate + Glycine  (cytosol)
   Genes: k141_52_61

12. Argininosuccinate synthase, reversible
   L-Aspartate + ATP + L-Citrulline → AMP + N(omega)-(L-Arginino)succinate + Diphosphate + H+  (cytosol)
   Genes: k141_20_29

13. Aminopeptidase
   Gly asn L + H2O ⇌ L-Asparagine + Glycine  (cytosol)
   Genes: k141_52_61

14. Aminopeptidase
   Gly glu L + H2O ⇌ L-Glutamate + Glycine  (cytosol)
   Genes: k141_52_61

15. Ornithine transacetylase, EC 2.3.1.35
   N2-Acetyl-L-ornithine + L-Glutamate ⇌ N-Acetyl-L-glutamate + Ornithine  (cytosol)
   Genes: k141_20_24

16. Ornithine carbamoyltransferase
   Carbamoyl phosphate + Ornithine ⇌ L-Citrulline + H+ + Phosphate  (cytosol)
   Genes: k141_20_27

17. Aminopeptidase
   Gly pro L C7H12N2O3 + H2O → Glycine + H+ + L-Proline  (cytosol)
   Genes: k141_52_61

18. Aminopeptidase
   H2O + Proline-histidine-glutamine tripeptide → L-Glutamate + L-Histidine + L-Proline  (cytosol)
   Genes: k141_52_61

19. Aminopeptidase
   H2O + Serine-glutamine-glycine tripeptide → L-Glutamate + Glycine + L-Serine  (cytosol)
   Genes: k141_52_61

20. Carbamoyl-phosphate synthase (glutamine-hydrolysing)
   2 ATP + L-Glutamine + H2O + Bicarbonate → 2 ADP + Carbamoyl phosphate + L-Glutamate + 2 H+ + Phosphate  (cytosol)
   Genes: k141_17_26 and k141_17_27

21. Chorismate synthase
   5-O-(1-Carboxyvinyl)-3-phosphoshikimate → Chorismate + Phosphate  (cytosol)
   Genes: k141_65_27

22. Cystathionine gamma-lyase
   O-Acetyl-L-serine + L-Homocysteine → Acetate + L-Cystathionine + H+  (cytosol)
   Genes: k141_33_3

23. 3-dehydroquinate synthase
   2-Dehydro-3-deoxy-D-arabino-heptonate 7-phosphate → 3-Dehydroquinate + Phosphate  (cytosol)
   Genes: k141_65_26

24. Homoserine kinase
   ATP + L-Homoserine → ADP + O-Phospho-L-homoserine + H+  (cytosol)
   Genes: k141_11_40

25. 3-isopropylmalate dehydrogenase
   3-Carboxy-2-hydroxy-4-methylpentanoate + NAD+ → (2S)-2-isopropyl-3-oxosuccinate + H+ + NADH  (cytosol)
   Genes: k141_80_33

26. (2S)-2-isopropyl-3-oxosuccinate decarboxylation (spontaneous)
   (2S)-2-isopropyl-3-oxosuccinate + H+ → 4-Methyl-2-oxopentanoate + CO2  (cytosol)

27. L-Histidinol NAD oxidoreductase
   L-Histidinol + NAD+ → H+ + L-Histidinal + NADH  (cytosol)
   Genes: k141_2_37

28. L-Histidinal NAD oxidoreductase
   H2O + L-Histidinal + NAD+ → 2 H+ + L-Histidine + NADH  (cytosol)
   Genes: k141_2_37

29. 5-methyltetrahydropteroyltriglutamate methyltransferase
   S-Adenosyl-L-homocysteine + H+ + 5 Methyltetrahydropteroyltri L glutamate C25H36N8O12 ⇌ S-Adenosyl-L-methionine + Tetrahydropteroyltri L glutamate C24H34N8O12  (cytosol)
   Genes: k141_4_6

30. Pyridoxal-5-phosphate synthase
   Glyceraldehyde 3-phosphate + L-Glutamine + Alpha-D-Ribose 5-phosphate → L-Glutamate + 3 H2O + H+ + Phosphate + Pyridoxal 5'-phosphate  (cytosol)
   Genes: k141_33_14 and k141_33_15

31. Pyridoxal-5-phosphate synthase
   Glyceraldehyde 3-phosphate + L-Glutamine + D-Ribulose 5-phosphate → L-Glutamate + 3 H2O + H+ + Phosphate + Pyridoxal 5'-phosphate  (cytosol)
   Genes: k141_33_14

32. Phosphoribosyl-ATP pyrophosphatase
   H2O + 1-(5-Phosphoribosyl)-ATP → Diphosphate + 1-(5-Phosphoribosyl)-AMP + H+  (cytosol)
   Genes: k141_22_10

33. 2 oxobutanoyl coa phosphotransacetylation
   2-Methylbutanoyl-CoA + Phosphate → 2 methylbutanoyl p + CoA  (cytosol)
   Genes: k141_44_24

34. 2 methylbutanoyl p acyl kinase
   2 methylbutanoyl p + ADP → 2 methyl butanoic acid + ATP  (cytosol)
   Genes: k141_44_25

35. Isovaleryl coa phosphotransacetylation
   Isovaleryl-CoA + Phosphate → CoA + Isovaleryl phosphate  (cytosol)
   Genes: k141_44_24

36. Isovaleryl p acyl kinase
   ADP + Isovaleryl phosphate → 3 methylbutanoic acid + ATP  (cytosol)
   Genes: k141_44_25

37. Isobutyryl phosphotransacetylase
   Isobutyryl-CoA + Phosphate → CoA + Isobutyryl phosphate  (cytosol)
   Genes: k141_44_24

38. Isobutyryl p acyl kinase
   ADP + Isobutyryl phosphate → 2 methylpropanoic acid + ATP  (cytosol)
   Genes: k141_44_25

39. 2 methylpropanoic acid transport H symport
   2 methylpropanoic acid [cytosol] + H+ [cytosol] ⇌ 2 methylpropanoic acid [extracellular space] + H+ [extracellular space]

40. Phospho-threonine phosphatase
   H2O + L-Threonine O-3-phosphate ⇌ Phosphate + L-Threonine  (cytosol)
   Genes: k141_15_40

Genes: k141_57_21, k141_44_25, k141_18_56, k141_33_2, k141_65_6, k141_52_61, k141_20_29, k141_11_51, k141_17_26, k141_17_27, k141_65_27, k141_33_3, k141_65_26, k141_11_40, k141_80_33, k141_2_37, k141_4_6, k141_20_27, k141_20_24, k141_33_14, k141_33_15, k141_22_10, k141_44_24, k141_15_40

Subsystem: Amino Acid Metabolism